EcuniculiEcunIII-L (maureencarey/paradigm): Valine, leucine and isoleucine degradation
Organism: an organism or community that the file does not name
5 reactions and 4 genes.
The model file names no subsystems; reactions are grouped by the subsystem or pathway that their identifiers have in BiGG, VMH, KEGG or MetaCyc, so a group may be only a fragment of its pathway.

1. 2-Methylacetyl-CoA thiolase (MACCOAT), EC 2.3.1.16, 2.3.1.9
   2-Methyl-3-acetoacetyl-CoA + CoA -> Acetyl-CoA + Propanoyl-CoA  (cytosol)
   Genes: M970_060880-t41_1-p1

2. Hydroxymethylglutaryl-coa synthase (MHGS), EC 2.3.3.10
   Acetoacetyl-CoA + Acetyl-CoA + H2O -> CoA + Hydroxymethylglutaryl CoA  (cytosol)
   Genes: M970_100420-t41_1-p1

3. 2-oxoisovalerate dehydrogenase (acylating; 4-methyl-2-oxopentaoate) (OIVD1r), EC 1.2.1.25
   4-Methyl-2-oxopentanoate + CoA + NAD+ -> CO2 + Isovaleryl-CoA + NADH  (cytosol)
   Genes: (M970_041110-t41_1-p1 and M970_091070-t41_1-p1) or M970_041110-t41_1-p1 or M970_091070-t41_1-p1

4. 2-oxoisovalerate dehydrogenase (acylating; 3-methyl-2-oxobutanoate) (OIVD2), EC 1.2.1.25
   3-Methyl-2-oxobutanoate + CoA + NAD+ -> CO2 + Isobutyryl-CoA + NADH  (cytosol)
   Genes: (M970_041110-t41_1-p1 and M970_091070-t41_1-p1) or M970_041110-t41_1-p1 or M970_091070-t41_1-p1

5. 2-oxoisovalerate dehydrogenase (acylating; 3-methyl-2-oxopentanoate) (OIVD3), EC 1.2.1.25
   (S)-3-Methyl-2-oxopentanoate + CoA + NAD+ -> 2-Methylbutanoyl-CoA + CO2 + NADH  (cytosol)
   Genes: (M970_041110-t41_1-p1 and M970_091070-t41_1-p1) or M970_041110-t41_1-p1 or M970_091070-t41_1-p1